Pathway: Metabolic pathways - Candidatus Nitrosopumilus sediminis (part 3 of 4)
KEGG pathway nir01100
Organism: Candidatus Nitrosopumilus sediminis (Prokaryotes > Archaea > Nitrososphaerota > Nitrosopumilus)
The steps and any description are KEGG's general ones. This genome's genes are matched to them by orthology.

## Propanoyl-CoA metabolism, propanoyl-CoA => succinyl-CoA (module M00741, partly present)
2. (S)-Methylmalonyl-CoA <=> (R)-Methylmalonyl-CoA. (R)-Methylmalonyl-CoA <=> (S)-Methylmalonyl-CoA (R02765, EC 5.1.99.1). Catalysed by methylmalonyl-CoA/ethylmalonyl-CoA epimerase: NSED_05435.
3. (R)-Methylmalonyl-CoA <=> Succinyl-CoA (R00833, EC 5.4.99.2). Catalysed by methylmalonyl-CoA mutase, N-terminal domain: NSED_05460; methylmalonyl-CoA mutase, C-terminal domain: NSED_05515.

## Isoleucine biosynthesis, pyruvate => 2-oxobutanoate (module M00535, partly present)
1. Pyruvate <=> (R)-2-Methylmalate. Reaction R07399. No gene is listed for this step.
2. (R)-2-Methylmalate <=> 2-Methylmaleate. (R)-2-Methylmalate <=> 2-Methylmaleate + H2O (R03896, EC 4.2.1.35). Catalysed by 3-isopropylmalate/(R)-2-methylmalate dehydratase large subunit: NSED_02185, NSED_02195; 3-isopropylmalate/(R)-2-methylmalate dehydratase small subunit: NSED_02190, NSED_02200.
3. 2-Methylmaleate <=> D-erythro-3-Methylmalate. 2-Methylmaleate + H2O <=> D-erythro-3-Methylmalate (R03898, EC 4.2.1.35). Catalysed by 3-isopropylmalate/(R)-2-methylmalate dehydratase large subunit: NSED_02185, NSED_02195; 3-isopropylmalate/(R)-2-methylmalate dehydratase small subunit: NSED_02190, NSED_02200.
4. D-erythro-3-Methylmalate <=> 2-Oxobutanoate. 2-Oxobutanoate + CO2 + NADH + H+ <=> D-erythro-3-Methylmalate + NAD+ (R00994, EC 1.1.1.85). Catalysed by 3-isopropylmalate dehydrogenase: NSED_06255.

## Menaquinone biosynthesis, modified futalosine pathway (module M00931, partly present)
1. Chorismate <=> 3-[(1-Carboxyvinyl)oxy]benzoate. Reaction R10666. No gene is listed for this step.
2. 3-[(1-Carboxyvinyl)oxy]benzoate <=> 6-Amino-6-deoxyfutalosine. S-Adenosyl-L-methionine + 3-[(1-Carboxyvinyl)oxy]benzoate + H2O <=> 6-Amino-6-deoxyfutalosine + L-Methionine + HCO3- (R10667, EC 2.5.1.120). Catalysed by aminodeoxyfutalosine synthase: NSED_04040.
3. 6-Amino-6-deoxyfutalosine <=> Dehypoxanthine futalosine. Reaction R10668. No gene is listed for this step.
4. Dehypoxanthine futalosine <=> Cyclic dehypoxanthine futalosine. Dehypoxanthine futalosine + S-Adenosyl-L-methionine <=> Cyclic dehypoxanthine futalosine + 5'-Deoxyadenosine + L-Methionine (R08588, EC 1.21.98.1). Catalysed by cyclic dehypoxanthinyl futalosine synthase: NSED_02810.
5. Cyclic dehypoxanthine futalosine <=> 1,4-Dihydroxy-6-naphthoate. Cyclic dehypoxanthine futalosine <=> 1,4-Dihydroxy-6-naphthoate + Glycerone (R08589, EC 4.1.99.29). Catalysed by 5,8-dihydroxy-2-naphthoate synthase: NSED_04070.

## Thiamine salvage pathway, HMP/HET => TMP (module M00899, partly present)
1. 5-(2-Hydroxyethyl)-4-methylthiazole <=> 4-Methyl-5-(2-phosphooxyethyl)thiazole. Reaction R04448. No gene is listed for this step.
2. New starting compound: 4-Amino-5-hydroxymethyl-2-methylpyrimidine <=> 4-Amino-2-methyl-5-(phosphooxymethyl)pyrimidine. ATP + 4-Amino-5-hydroxymethyl-2-methylpyrimidine <=> ADP + 4-Amino-2-methyl-5-(phosphooxymethyl)pyrimidine (R03471, EC 2.7.1.49). Catalysed by hydroxymethylpyrimidine kinase / phosphomethylpyrimidine kinase / thiamine-phosphate diphosphorylase: NSED_02730.
3. 4-Amino-2-methyl-5-(phosphooxymethyl)pyrimidine <=> 4-Amino-5-hydroxymethyl-2-methylpyrimidine diphosphate. Reaction R04509 (NSED_02730), as in step 4 of module M00896.
4. 4-Amino-5-hydroxymethyl-2-methylpyrimidine diphosphate + 4-Methyl-5-(2-phosphooxyethyl)thiazole <=> Thiamin monophosphate. 4-Amino-5-hydroxymethyl-2-methylpyrimidine diphosphate + 4-Methyl-5-(2-phosphooxyethyl)thiazole <=> Diphosphate + Thiamin monophosphate (R03223, EC 2.5.1.3). Catalysed by hydroxymethylpyrimidine kinase / phosphomethylpyrimidine kinase / thiamine-phosphate diphosphorylase: NSED_02730.

## Serine biosynthesis, glycerate-3P => serine (module M00020, partly present)
1. 3-Phospho-D-glycerate <=> 3-Phosphonooxypyruvate. 3-Phospho-D-glycerate + NAD+ <=> 3-Phosphonooxypyruvate + NADH + H+ (R01513, EC 1.1.1.95). Catalysed by D-3-phosphoglycerate dehydrogenase / 2-oxoglutarate reductase: NSED_07055.
2. 3-Phosphonooxypyruvate <=> O-Phospho-L-serine. Reaction R04173. No gene is listed for this step.
3. O-Phospho-L-serine <=> L-Serine. O-Phospho-L-serine + H2O <=> L-Serine + Orthophosphate (R00582, EC 3.1.3.3). Catalysed by phosphoserine phosphatase: NSED_03385.

## Polyamine biosynthesis, arginine => agmatine => putrescine => spermidine (module M00133, partly present)
1. L-Arginine <=> Agmatine. L-Arginine <=> Agmatine + CO2 (R00566, EC 4.1.1.19). Catalysed by arginine decarboxylase: NSED_06595.
2. Agmatine <=> Putrescine. Agmatine + H2O <=> Putrescine + Urea (R01157, EC 3.5.3.11). Catalysed by agmatinase: NSED_05165, NSED_08135.
3. New starting compound: S-Adenosyl-L-methionine <=> S-Adenosylmethioninamine. Reaction R00178. No gene is listed for this step.
4. S-Adenosylmethioninamine + Putrescine <=> Spermidine. Reaction R01920. No gene is listed for this step.

## UDP-GlcNAc biosynthesis, eukaryotes, Fru-6P => UDP-GlcNAc (module M00892, partly present)
1. D-Fructose 6-phosphate <=> D-Glucosamine 6-phosphate. L-Glutamine + D-Fructose 6-phosphate <=> L-Glutamate + D-Glucosamine 6-phosphate (R00768, EC 2.6.1.16). Catalysed by glutamine---fructose-6-phosphate transaminase (isomerizing): NSED_01560.
2. D-Glucosamine 6-phosphate <=> N-Acetyl-D-glucosamine 6-phosphate. Acetyl-CoA + D-Glucosamine 6-phosphate <=> CoA + N-Acetyl-D-glucosamine 6-phosphate (R02058, EC 2.3.1.4). Catalysed by glucosamine-phosphate N-acetyltransferase: NSED_02720.
3. N-Acetyl-D-glucosamine 6-phosphate <=> N-Acetyl-alpha-D-glucosamine 1-phosphate. Reaction R08193. No gene is listed for this step.
4. N-Acetyl-alpha-D-glucosamine 1-phosphate <=> UDP-N-acetyl-alpha-D-glucosamine. Reaction R00416. No gene is listed for this step.

## Further reactions
Acetoacetyl-[acp] <=> (3R)-3-Hydroxybutanoyl-[acyl-carrier protein]. (3R)-3-Hydroxybutanoyl-[acyl-carrier protein] + NADP+ <=> Acetoacetyl-[acp] + NADPH + H+ (R04533, EC 1.1.1.100). Catalysed by 3-oxoacyl-[acyl-carrier protein] reductase: NSED_00335.
3-Oxohexanoyl-[acp] <=> (3R)-3-Hydroxyhexanoyl-[acyl-carrier protein]. (3R)-3-Hydroxyhexanoyl-[acyl-carrier protein] + NADP+ <=> 3-Oxohexanoyl-[acp] + NADPH + H+ (R04953, EC 1.1.1.100). Catalysed by 3-oxoacyl-[acyl-carrier protein] reductase: NSED_00335.
3-Oxooctanoyl-[acp] <=> (3R)-3-Hydroxyoctanoyl-[acyl-carrier protein]. (3R)-3-Hydroxyoctanoyl-[acyl-carrier protein] + NADP+ <=> 3-Oxooctanoyl-[acp] + NADPH + H+ (R04536, EC 1.1.1.100). Catalysed by 3-oxoacyl-[acyl-carrier protein] reductase: NSED_00335.
3-Oxodecanoyl-[acp] <=> (3R)-3-Hydroxydecanoyl-[acyl-carrier protein]. (3R)-3-Hydroxydecanoyl-[acyl-carrier protein] + NADP+ <=> 3-Oxodecanoyl-[acp] + NADPH (R04534, EC 1.1.1.100). Catalysed by 3-oxoacyl-[acyl-carrier protein] reductase: NSED_00335.
3-Oxododecanoyl-[acp] <=> (3R)-3-Hydroxydodecanoyl-[acyl-carrier protein]. (3R)-3-Hydroxydodecanoyl-[acyl-carrier protein] + NADP+ <=> 3-Oxododecanoyl-[acp] + NADPH + H+ (R04964, EC 1.1.1.100). Catalysed by 3-oxoacyl-[acyl-carrier protein] reductase: NSED_00335.
3-Oxotetradecanoyl-[acp] <=> (3R)-3-Hydroxytetradecanoyl-[acyl-carrier protein]. (3R)-3-Hydroxytetradecanoyl-[acyl-carrier protein] + NADP+ <=> 3-Oxotetradecanoyl-[acp] + NADPH + H+ (R04566, EC 1.1.1.100). Catalysed by 3-oxoacyl-[acyl-carrier protein] reductase: NSED_00335.
3-Oxohexadecanoyl-[acp] <=> (3R)-3-Hydroxypalmitoyl-[acyl-carrier protein]. (3R)-3-Hydroxypalmitoyl-[acyl-carrier protein] + NADP+ <=> 3-Oxohexadecanoyl-[acp] + NADPH + H+ (R04543, EC 1.1.1.100). Catalysed by 3-oxoacyl-[acyl-carrier protein] reductase: NSED_00335.
3-Oxohexanoyl-CoA <=> Butanoyl-CoA + Acetyl-CoA. Acetyl-CoA + Butanoyl-CoA <=> CoA + 3-Oxohexanoyl-CoA (R01177, EC 2.3.1.9). Catalysed by acetyl-CoA C-acetyltransferase: NSED_04630, NSED_08890.
Crotonoyl-CoA <=> (S)-3-Hydroxybutanoyl-CoA. (S)-3-Hydroxybutanoyl-CoA <=> Crotonoyl-CoA + H2O (R03026, EC 4.2.1.17). Catalysed by enoyl-CoA hydratase / 3-hydroxyacyl-CoA dehydrogenase: NSED_06060.
(S)-3-Hydroxybutanoyl-CoA <=> Acetoacetyl-CoA. (S)-3-Hydroxybutanoyl-CoA + NAD+ <=> Acetoacetyl-CoA + NADH + H+ (R01975, EC 1.1.1.35). Catalysed by enoyl-CoA hydratase / 3-hydroxyacyl-CoA dehydrogenase: NSED_06060.
Acetyl-CoA <=> Malonyl-CoA. ATP + Acetyl-CoA + HCO3- <=> ADP + Orthophosphate + Malonyl-CoA (R00742, EC 6.4.1.2). Catalysed by acetyl-CoA/propionyl-CoA carboxylase: NSED_01265; acetyl-CoA/propionyl-CoA carboxylase: NSED_01260; biotin carboxyl carrier protein: NSED_01270.
3-Oxopropanoate <=> 3-Hydroxypropanoate. 3-Hydroxypropanoate + NADP+ <=> 3-Oxopropanoate + NADPH + H+ (R09289, EC 1.1.1.-). Catalysed by malonic semialdehyde reductase: NSED_06440.
3-Hydroxypropionyl-CoA <=> Propenoyl-CoA. 3-Hydroxypropionyl-CoA <=> Propenoyl-CoA + H2O (R03045, EC 4.2.1.116). Catalysed by 3-hydroxypropionyl-coenzyme A dehydratase: NSED_07245.
4-Hydroxybutyryl-CoA <=> Crotonoyl-CoA. 4-Hydroxybutyryl-CoA <=> Crotonoyl-CoA + H2O (R10782, EC 4.2.1.120). Catalysed by 4-hydroxybutyryl-CoA dehydratase / vinylacetyl-CoA-Delta-isomerase: NSED_00835.
2-Hydroxymuconate <=> gamma-Oxalocrotonate (R03966, EC 5.3.2.6). Catalysed by 4-oxalocrotonate tautomerase: NSED_08905.
2-Hydroxy-5-methyl-cis,cis-muconate <=> 2-Oxo-5-methyl-cis-muconate (R05389, EC 5.3.2.6). Catalysed by 4-oxalocrotonate tautomerase: NSED_08905.
Acetyl-CoA <=> Pyruvate. 2 Reduced ferredoxin + Acetyl-CoA + CO2 + 2 H+ <=> 2 Oxidized ferredoxin + Pyruvate + CoA (R01196, EC 1.2.7.11). Catalysed by 2-oxoglutarate/2-oxoacid ferredoxin oxidoreductase subunit alpha: NSED_02150; 2-oxoglutarate/2-oxoacid ferredoxin oxidoreductase subunit beta: NSED_02155.
Pyruvate <=> Phosphoenolpyruvate. ATP + Pyruvate + Orthophosphate <=> AMP + Phosphoenolpyruvate + Diphosphate (R00206, EC 2.7.9.1). Catalysed by pyruvate, orthophosphate dikinase: NSED_05420.
(2S)-Ethylmalonyl-CoA <=> (2R)-Ethylmalonyl-CoA (R09979, EC 5.1.99.1). Catalysed by methylmalonyl-CoA/ethylmalonyl-CoA epimerase: NSED_05435.
6-(Hydroxymethyl)-7,8-dihydropterin <=> 6-Hydroxymethyl-7,8-dihydropterin diphosphate. ATP + 6-(Hydroxymethyl)-7,8-dihydropterin <=> AMP + 6-Hydroxymethyl-7,8-dihydropterin diphosphate (R03503, EC 2.7.6.3). Catalysed by 2-amino-4-hydroxy-6-hydroxymethyldihydropteridine diphosphokinase: NSED_00650.
6-(Hydroxymethyl)-7,8-dihydropterin <=> Dihydropteroate. 6-(Hydroxymethyl)-7,8-dihydropterin + 4-Aminobenzoate <=> Dihydropteroate + H2O (R03066, EC 2.5.1.15). Catalysed by dihydropteroate synthase: NSED_00655.
6-Hydroxymethyl-7,8-dihydropterin diphosphate <=> Dihydropteroate. 6-Hydroxymethyl-7,8-dihydropterin diphosphate + 4-Aminobenzoate <=> Diphosphate + Dihydropteroate (R03067, EC 2.5.1.15). Catalysed by dihydropteroate synthase: NSED_00655.
5'-Methylthioadenosine <=> S-Methyl-5-thio-D-ribose 1-phosphate. 5'-Methylthioadenosine + Orthophosphate <=> Adenine + S-Methyl-5-thio-D-ribose 1-phosphate (R01402, EC 2.4.2.28). Catalysed by 5'-methylthioadenosine phosphorylase: NSED_07595.
S-Methyl-5-thio-D-ribose 1-phosphate <=> S-Methyl-5-thio-D-ribulose 1-phosphate (R04420, EC 5.3.1.23). Catalysed by methylthioribose-1-phosphate isomerase: NSED_00325.
(S)-2-Hydroxyglutarate <=> 2-Oxoglutarate. (S)-2-Hydroxyglutarate + Quinone <=> 2-Oxoglutarate + Hydroquinone (R12217, EC 1.1.5.13). Catalysed by (S)-2-hydroxyglutarate dehydrogenase: NSED_02120.
Hydroxypyruvate <=> D-Glycerate. D-Glycerate + NAD+ <=> Hydroxypyruvate + NADH + H+ (R01388, EC 1.1.1.26). Catalysed by glyoxylate reductase: NSED_02140.
D-Glycerate <=> 2-Phospho-D-glycerate. D-Glycerate + ATP <=> 2-Phospho-D-glycerate + ADP (R08572, EC 2.7.1.165). Catalysed by glycerate 2-kinase: NSED_06445.
L-Glutamate <=> L-Glutamyl-tRNA(Glu). tRNA(Glu) + L-Glutamate + ATP <=> L-Glutamyl-tRNA(Glu) + Diphosphate + AMP (R05578, EC 6.1.1.17). Catalysed by glutamyl-tRNA synthetase: NSED_01500.
2-Phosphoglycolate <=> Glycolate. 2-Phosphoglycolate + H2O <=> Glycolate + Orthophosphate (R01334, EC 3.1.3.18). Catalysed by phosphoglycolate phosphatase: NSED_03400.
Glycolate + Oxygen <=> Glyoxylate + Hydrogen peroxide (R00475, EC 1.1.3.15). Catalysed by glycolate dehydrogenase FAD-linked subunit: NSED_03790.
3-Ketoglutaryl-[acp] methyl ester <=> 3-Hydroxyglutaryl-[acp] methyl ester. 3-Ketoglutaryl-[acp] methyl ester + NADPH + H+ <=> 3-Hydroxyglutaryl-[acp] methyl ester + NADP+ (R10116, EC 1.1.1.100). Catalysed by 3-oxoacyl-[acyl-carrier protein] reductase: NSED_00335.
3-Ketopimeloyl-[acp] methyl ester <=> 3-Hydroxypimeloyl-[acp] methyl ester. 3-Ketopimeloyl-[acp] methyl ester + NADPH + H+ <=> 3-Hydroxypimeloyl-[acp] methyl ester + NADP+ (R10120, EC 1.1.1.100). Catalysed by 3-oxoacyl-[acyl-carrier protein] reductase: NSED_00335.
1,4-Dihydroxy-2-naphthoate + all-trans-Polyprenyl diphosphate <=> Demethylmenaquinol. all-trans-Polyprenyl diphosphate + 1,4-Dihydroxy-2-naphthoate <=> Demethylmenaquinol + Diphosphate + CO2 (R10757, EC 2.5.1.74). Catalysed by 1,4-dihydroxy-2-naphthoate polyprenyltransferase: NSED_05245.
Demethylmenaquinol <=> Menaquinol. Demethylmenaquinol + S-Adenosyl-L-methionine <=> Menaquinol + S-Adenosyl-L-homocysteine (R09736, EC 2.1.1.163). Catalysed by demethylmenaquinone methyltransferase / 2-methoxy-6-polyprenyl-1,4-benzoquinol methylase: NSED_00455, NSED_07285.
4-Hydroxy-3-polyprenylbenzoate <=> 2-Polyprenylphenol. 2-Polyprenylphenol + CO2 <=> 4-Hydroxy-3-polyprenylbenzoate (R04985, EC 4.1.1.98). Catalysed by 4-hydroxy-3-polyprenylbenzoate decarboxylase: NSED_02815; flavin prenyltransferase: NSED_04290.
2-Methoxy-6-all-trans-polyprenyl-1,4-benzoquinol <=> 5-Methoxy-2-methyl-3-(all-trans-polyprenyl)benzene-1,4-diol. S-Adenosyl-L-methionine + 2-Methoxy-6-all-trans-polyprenyl-1,4-benzoquinol <=> S-Adenosyl-L-homocysteine + 5-Methoxy-2-methyl-3-(all-trans-polyprenyl)benzene-1,4-diol (R09737, EC 2.1.1.201). Catalysed by demethylmenaquinone methyltransferase / 2-methoxy-6-polyprenyl-1,4-benzoquinol methylase: NSED_00455, NSED_07285.
Xylitol <=> D-Xylulose. Xylitol + NAD+ <=> D-Xylulose + NADH + H+ (R01896, EC 1.1.1.14). Catalysed by L-iditol 2-dehydrogenase: NSED_06285.
L-Homocysteine <=> L-Methionine. 5-Methyltetrahydrofolate + L-Homocysteine <=> Tetrahydrofolate + L-Methionine (R00946, EC 2.1.1.13). Catalysed by 5-methyltetrahydrofolate--homocysteine methyltransferase: NSED_07100, NSED_07105.
trans-Cinnamate <=> cis-3-(3-Carboxyethenyl)-3,5-cyclohexadiene-1,2-diol. trans-Cinnamate + Oxygen + NADH + H+ <=> cis-3-(3-Carboxyethenyl)-3,5-cyclohexadiene-1,2-diol + NAD+ (R06783, EC 1.14.12.19). Catalysed by 3-phenylpropionate/trans-cinnamate dioxygenase ferredoxin component: NSED_02490.
L-Leucine <=> 4-Methyl-2-oxopentanoate. L-Leucine + 2-Oxoglutarate <=> 4-Methyl-2-oxopentanoate + L-Glutamate (R01090, EC 2.6.1.42). Catalysed by branched-chain amino acid aminotransferase: NSED_00435, NSED_01155.
Oxaloacetate <=> L-Aspartate. L-Aspartate + 2-Oxoglutarate <=> Oxaloacetate + L-Glutamate (R00355, EC 2.6.1.1). Catalysed by aspartate aminotransferase: NSED_02765, NSED_04830.
Pyruvate <=> L-Alanine. L-Alanine + 2-Oxoglutarate <=> Pyruvate + L-Glutamate (R00258, EC 2.6.1.2). Catalysed by alanine-synthesizing transaminase: NSED_00360.
5,10-Methylenetetrahydromethanopterin <=> 5-Methyl-5,6,7,8-tetrahydromethanopterin. 5,10-Methylenetetrahydromethanopterin + Reduced coenzyme F420 <=> 5-Methyl-5,6,7,8-tetrahydromethanopterin + Coenzyme F420 (R04464, EC 1.5.98.2). Catalysed by 5,10-methylenetetrahydromethanopterin reductase: NSED_04635.
5-Methyl-5,6,7,8-tetrahydromethanopterin + Coenzyme M => 2-(Methylthio)ethanesulfonate. 5-Methyl-5,6,7,8-tetrahydromethanopterin + Coenzyme M + 2 Sodium cation(side 1) <=> 5,6,7,8-Tetrahydromethanopterin + 2-(Methylthio)ethanesulfonate + 2 Sodium cation(side 2) (R04347, EC 7.2.1.4). Catalysed by tetrahydromethanopterin S-methyltransferase subunit A: NSED_09300.
Indoleglycerol phosphate <=> Indole. Indoleglycerol phosphate <=> Indole + D-Glyceraldehyde 3-phosphate (R02340, EC 4.2.1.20). Catalysed by tryptophan synthase alpha chain: NSED_05130; tryptophan synthase beta chain: NSED_05125.
Ammonia <=> Hydroxylamine. Ammonia + Oxygen + Ubiquinol <=> Hydroxylamine + H2O + Ubiquinone (R00148, EC 1.14.99.39). Catalysed by methane/ammonia monooxygenase subunit B: NSED_08270; methane/ammonia monooxygenase subunit C: NSED_08265.
Nitrite <=> Nitric oxide. Nitric oxide + H2O + Ferricytochrome c <=> Nitrite + Ferrocytochrome c + H+ (R00783, EC 1.7.2.1). Catalysed by nitrite reductase (NO-forming): NSED_00400, NSED_06680, NSED_07060.
Nitrite <=> Nitric oxide. Nitric oxide + H2O + Oxidized azurin <=> Nitrite + Reduced azurin + H+ (R00785, EC 1.7.2.1). Catalysed by nitrite reductase (NO-forming): NSED_00400, NSED_06680, NSED_07060.
3-Dehydroquinate <=> 3-Dehydroshikimate. 3-Dehydroquinate <=> 3-Dehydroshikimate + H2O (R03084, EC 4.2.1.10). Catalysed by 3-dehydroquinate dehydratase I: NSED_02795.
Shikimate 3-phosphate <=> 5-O-(1-Carboxyvinyl)-3-phosphoshikimate. Phosphoenolpyruvate + Shikimate 3-phosphate <=> Orthophosphate + 5-O-(1-Carboxyvinyl)-3-phosphoshikimate (R03460, EC 2.5.1.19). Catalysed by 3-phosphoshikimate 1-carboxyvinyltransferase: NSED_02775.
5-O-(1-Carboxyvinyl)-3-phosphoshikimate <=> Chorismate. 5-O-(1-Carboxyvinyl)-3-phosphoshikimate <=> Chorismate + Orthophosphate (R01714, EC 4.2.3.5). Catalysed by chorismate synthase: NSED_02770.
Acetate <=> Acetyl-CoA. ATP + Acetate + CoA <=> AMP + Diphosphate + Acetyl-CoA (R00235, EC 6.2.1.1). Catalysed by acetyl-CoA synthetase: NSED_03630, NSED_04840.
UDP-N-acetyl-alpha-D-glucosamine <=> UDP-2-acetamido-2,6-dideoxy-beta-L-arabino-hexos-4-ulose. UDP-N-acetyl-alpha-D-glucosamine <=> UDP-2-acetamido-2,6-dideoxy-beta-L-arabino-hexos-4-ulose + H2O (R09697, EC 4.2.1.115). Catalysed by UDP-N-acetylglucosamine 4,6-dehydratase: NSED_00300.
5,6-Dihydrouracil <=> 3-Ureidopropionate. 5,6-Dihydrouracil + H2O <=> 3-Ureidopropionate (R02269, EC 3.5.2.2). Catalysed by dihydropyrimidinase: NSED_00870.
(R)-5,6-Dihydrothymine <=> (R)-3-Ureidoisobutyrate. (R)-5,6-Dihydrothymine + H2O <=> (R)-3-Ureidoisobutyrate (R03055, EC 3.5.2.2). Catalysed by dihydropyrimidinase: NSED_00870.
L-Threonine <=> 2-Oxobutanoate. L-Threonine <=> 2-Oxobutanoate + Ammonia (R00996, EC 4.3.1.19). Catalysed by threonine dehydratase: NSED_04675.
7,8-Dihydroneopterin 3'-triphosphate <=> 6-Pyruvoyltetrahydropterin. 7,8-Dihydroneopterin 3'-triphosphate <=> 6-Pyruvoyltetrahydropterin + Triphosphate (R04286, EC 4.2.3.12). Catalysed by 6-pyruvoyltetrahydropterin/6-carboxytetrahydropterin synthase: NSED_08035.
dTMP <=> dTDP. ATP + dTMP <=> ADP + dTDP (R02094, EC 2.7.4.9). Catalysed by dTMP kinase: NSED_09085.
dTDP <=> dTTP. ATP + dTDP <=> ADP + dTTP (R02093, EC 2.7.4.6). Catalysed by nucleoside-diphosphate kinase: NSED_00965.
(2R)-3-Sulfolactate <=> 3-Sulfopyruvate. (2R)-3-Sulfolactate + NAD+ <=> 3-Sulfopyruvate + NADH + H+ (R07136, EC 1.1.1.37). Catalysed by malate dehydrogenase: NSED_01625, NSED_03450.
L-Tyrosine <=> 3-(4-Hydroxyphenyl)pyruvate. L-Tyrosine + 2-Oxoglutarate <=> 3-(4-Hydroxyphenyl)pyruvate + L-Glutamate (R00734, EC 2.6.1.1, 2.6.1.9). Catalysed by aspartate aminotransferase: NSED_02765, NSED_04830; histidinol-phosphate aminotransferase: NSED_00720.
Reduced FMN <=> FMN. Reduced FMN + NAD+ <=> FMN + NADH + H+ (R05705, EC 1.5.1.39). Catalysed by FMN reductase [NAD(P)H]: NSED_03660.
L-Serine <=> Pyruvate. L-Serine <=> Pyruvate + Ammonia (R00220, EC 4.3.1.19). Catalysed by threonine dehydratase: NSED_04675.
8-Amino-7-(carboxyamino)nonanoate <=> Dethiobiotin. 8-Amino-7-(carboxyamino)nonanoate + ATP <=> Dethiobiotin + ADP + Orthophosphate (R12934, EC 6.3.3.3). Catalysed by dethiobiotin synthetase: NSED_04545.
D-Glucose 1-phosphate <=> CDP-glucose. CTP + D-Glucose 1-phosphate <=> Diphosphate + CDP-glucose (R00956, EC 2.7.7.33). Catalysed by glucose-1-phosphate cytidylyltransferase: NSED_09955.
L-Histidine <=> Hercynine. L-Histidine + 3 S-Adenosyl-L-methionine + H+ <=> Hercynine + 3 S-Adenosyl-L-homocysteine (R01169, EC 2.1.1.44). Catalysed by L-histidine Nalpha-methyltransferase: NSED_03365.
Decaprenol phosphate + UDP-N-acetyl-D-glucosamine <=> GlcNAc-pyrophosphoryldecaprenol. UDP-N-acetyl-D-glucosamine + Decaprenol phosphate <=> UMP + GlcNAc-pyrophosphoryldecaprenol (R12075, EC 2.7.8.35). Catalysed by UDP-GlcNAc:undecaprenyl-phosphate/decaprenyl-phosphate GlcNAc-1-phosphate transferase: NSED_01130.
GDP-4-dehydro-6-deoxy-D-mannose <=> GDP-4-amino-4,6-dideoxy-alpha-D-mannose. GDP-4-amino-4,6-dideoxy-alpha-D-mannose + 2-Oxoglutarate <=> GDP-4-dehydro-6-deoxy-D-mannose + L-Glutamate (R10460, EC 2.6.1.102). Catalysed by perosamine synthetase: NSED_09305.
1D-myo-Inositol 3-phosphate <=> myo-Inositol. 1D-myo-Inositol 3-phosphate + H2O <=> myo-Inositol + Orthophosphate (R01187, EC 3.1.3.25). Catalysed by myo-inositol-1(or 4)-monophosphatase: NSED_01240.
L-Tyrosine <=> 3,4-Dihydroxy-L-phenylalanine. L-Tyrosine + Oxygen <=> 3,4-Dihydroxy-L-phenylalanine + H2O (R00731, EC 1.14.18.1). Catalysed by tyrosinase: NSED_00525.
alpha-D-Galactose 1-phosphate + UDP-glucose <=> UDP-alpha-D-galactose + D-Glucose 1-phosphate. UDP-glucose + alpha-D-Galactose 1-phosphate <=> D-Glucose 1-phosphate + UDP-alpha-D-galactose (R00955, EC 2.7.7.12). Catalysed by UDPglucose--hexose-1-phosphate uridylyltransferase: NSED_02710.
Prephenate <=> Phenylpyruvate. Prephenate <=> Phenylpyruvate + H2O + CO2 (R01373, EC 4.2.1.51). Catalysed by prephenate dehydratase: NSED_00670.
Phenylpyruvate <=> L-Phenylalanine. L-Phenylalanine + 2-Oxoglutarate <=> Phenylpyruvate + L-Glutamate (R00694, EC 2.6.1.1, 2.6.1.9). Catalysed by aspartate aminotransferase: NSED_02765, NSED_04830; histidinol-phosphate aminotransferase: NSED_00720.
Prephenate <=> 3-(4-Hydroxyphenyl)pyruvate. Prephenate + NAD+ <=> 3-(4-Hydroxyphenyl)pyruvate + CO2 + NADH + H+ (R01728, EC 1.3.1.12). Catalysed by prephenate dehydrogenase: NSED_02760.
alpha-D-Glucose 6-phosphate <=> D-Glucose 1-phosphate. D-Glucose 1-phosphate <=> alpha-D-Glucose 6-phosphate (R00959, EC 5.4.2.2). Catalysed by phosphomannomutase / phosphoglucomutase: NSED_00945.
Siroheme <=> 12,18-Didecarboxysiroheme. Siroheme <=> 12,18-Didecarboxysiroheme + 2 CO2 (R12000, EC 4.1.1.111). Catalysed by siroheme decarboxylase: NSED_02570.
L-Arogenate <=> L-Phenylalanine. L-Arogenate <=> L-Phenylalanine + H2O + CO2 (R00691, EC 4.2.1.51). Catalysed by prephenate dehydratase: NSED_00670.
UDP-glucose <=> UDP-6-sulfoquinovose. UDP-glucose + Sulfite <=> UDP-6-sulfoquinovose + H2O (R05775, EC 3.13.1.1). Catalysed by UDP-sulfoquinovose synthase: NSED_09945.
O-Acetyl-L-serine + Hydrogen sulfide <=> L-Cysteine. O-Acetyl-L-serine + Hydrogen sulfide <=> L-Cysteine + Acetate (R00897, EC 2.5.1.47). Catalysed by cysteine synthase: NSED_08340.
Methane <=> Methanol. Methane + Hydroquinone + Oxygen <=> Methanol + Quinone + H2O (R09518, EC 1.14.18.3). Catalysed by methane monooxygenase subunit A: NSED_08255; methane/ammonia monooxygenase subunit B: NSED_08270; methane/ammonia monooxygenase subunit C: NSED_08265.
D-Glucose 1-phosphate <=> D-Glucose 6-phosphate (R08639, EC 5.4.2.2). Catalysed by phosphomannomutase / phosphoglucomutase: NSED_00945.
UDP-N-acetyl-alpha-D-glucosamine <=> UDP-N-acetyl-D-mannosamine (R00420, EC 5.1.3.14). Catalysed by UDP-N-acetylglucosamine 2-epimerase (non-hydrolysing): NSED_00295, NSED_08590.
Ubiquinone + NADH + H+ => Ubiquinol + NAD+. Ubiquinone + NADH + H+ + 4 H+ <=> Ubiquinol + NAD+ + 4 H+ (R11945, EC 7.1.1.2). Catalysed by NADH-quinone oxidoreductase subunit A: NSED_01280; NADH-quinone oxidoreductase subunit B: NSED_01285; NADH-quinone oxidoreductase subunit D: NSED_01295; NADH-quinone oxidoreductase subunit H: NSED_01300; NADH-quinone oxidoreductase subunit I: NSED_01305; NADH-quinone oxidoreductase subunit L: NSED_01325; NADH-quinone oxidoreductase subunit M: NSED_01320; NADH-quinone oxidoreductase subunit N: NSED_01330; NAD(P)H-quinone oxidoreductase subunit 4L: NSED_01315; NAD(P)H-quinone oxidoreductase subunit 6: NSED_01310.
D-Ribose 5-phosphate <=> 5-Phospho-alpha-D-ribose 1-diphosphate. ATP + D-Ribose 5-phosphate <=> AMP + 5-Phospho-alpha-D-ribose 1-diphosphate (R01049, EC 2.7.6.1). Catalysed by ribose-phosphate pyrophosphokinase: NSED_09505.
(Glc)3 (GlcNAc)2 (Man)9 (PP-Dol)1 + Protein asparagine <=> Dolichyl diphosphate + (Glc)3 (GlcNAc)2 (Man)9 (Asn)1. Protein asparagine + G00008 <=> Dolichyl diphosphate + G00009 (R05976, EC 2.4.99.18). Catalysed by dolichyl-diphosphooligosaccharide---protein glycosyltransferase: NSED_00070.
D-Ribose 5-phosphate + D-Glyceraldehyde 3-phosphate + L-Glutamine <=> Pyridoxal phosphate. D-Ribose 5-phosphate + D-Glyceraldehyde 3-phosphate + L-Glutamine <=> Pyridoxal phosphate + L-Glutamate + 3 H2O + Orthophosphate (R10089, EC 4.3.3.6). Catalysed by pyridoxal 5'-phosphate synthase pdxS subunit: NSED_08155; pyridoxal 5'-phosphate synthase pdxT subunit: NSED_08150.
3-Oxostearoyl-[acp] <=> (3R)-3-Hydroxyoctadecanoyl-[acyl-carrier protein]. 3-Oxostearoyl-[acp] + NADPH + H+ <=> (3R)-3-Hydroxyoctadecanoyl-[acyl-carrier protein] + NADP+ (R07763, EC 1.1.1.100). Catalysed by 3-oxoacyl-[acyl-carrier protein] reductase: NSED_00335.
Retinol <=> Retinal. Retinol + NAD+ <=> Retinal + NADH + H+ (R02124, EC 1.1.1.1). Catalysed by alcohol dehydrogenase, propanol-preferring: NSED_02630, NSED_06790.
(R)-3-Hydroxybutanoyl-CoA <=> Poly-beta-hydroxybutyrate. n (R)-3-Hydroxybutanoyl-CoA <=> Poly-beta-hydroxybutyrate + n CoA (R04254, EC 2.3.1.304). Catalysed by poly[(R)-3-hydroxyalkanoate] polymerase subunit PhaC: NSED_05715; poly[(R)-3-hydroxyalkanoate] polymerase subunit PhaE: NSED_05710.
2,5-Dichloro-4-oxohex-2-enedioate <=> 2,5-Dichloro-carboxymethylenebut-2-en-4-olide. 2,5-Dichloro-carboxymethylenebut-2-en-4-olide + H2O <=> 2,5-Dichloro-4-oxohex-2-enedioate (R06835, EC 3.1.1.45). Catalysed by carboxymethylenebutenolidase: NSED_02970.
Fumarate <=> L-Aspartate. L-Aspartate <=> Fumarate + Ammonia (R00490, EC 4.3.1.1). Catalysed by aspartate ammonia-lyase: NSED_07065.
L-Glutamate <=> L-Glutamine. L-Glutamine + H2O <=> L-Glutamate + Ammonia (R00256, EC 3.5.1.2, 6.3.5.5). Catalysed by carbamoyl-phosphate synthase small subunit: NSED_06330; phosphoribosylformylglycinamidine synthase subunit PurQ / glutaminase: NSED_04320.
2-Oxoglutaramate <=> 2-Oxoglutarate. 2-Oxoglutaramate + H2O <=> 2-Oxoglutarate + Ammonia (R00269, EC 3.5.1.3). Catalysed by omega-amidase: NSED_03350.
L-Glutamate <=> D-Glutamate (R00260, EC 5.1.1.3). Catalysed by glutamate racemase: NSED_09930.
L-Glutamate <=> (S)-1-Pyrroline-5-carboxylate. (S)-1-Pyrroline-5-carboxylate + NAD+ + 2 H2O <=> L-Glutamate + NADH + H+ (R00707, EC 1.2.1.88). Catalysed by 1-pyrroline-5-carboxylate dehydrogenase: NSED_08130.
2-Oxoglutarate <=> L-Glutamate. L-Glutamate + NAD+ + H2O <=> 2-Oxoglutarate + Ammonia + NADH + H+ (R00243, EC 1.4.1.2). Catalysed by glutamate dehydrogenase: NSED_07270.
(4R)-4-Hydroxy-2-oxoglutarate <=> L-erythro-4-Hydroxyglutamate. L-erythro-4-Hydroxyglutamate + 2-Oxoglutarate <=> (4R)-4-Hydroxy-2-oxoglutarate + L-Glutamate (R05052, EC 2.6.1.1). Catalysed by aspartate aminotransferase: NSED_02765, NSED_04830.
L-erythro-4-Hydroxyglutamate <=> L-1-Pyrroline-3-hydroxy-5-carboxylate. L-1-Pyrroline-3-hydroxy-5-carboxylate + NAD+ + 2 H2O <=> L-erythro-4-Hydroxyglutamate + NADH + H+ (R04444, EC 1.2.1.88). Catalysed by 1-pyrroline-5-carboxylate dehydrogenase: NSED_08130.
L-erythro-4-Hydroxyglutamate <=> L-1-Pyrroline-3-hydroxy-5-carboxylate. L-1-Pyrroline-3-hydroxy-5-carboxylate + NADP+ + 2 H2O <=> L-erythro-4-Hydroxyglutamate + NADPH + H+ (R04445, EC 1.2.1.88). Catalysed by 1-pyrroline-5-carboxylate dehydrogenase: NSED_08130.
